Organism: Mus musculus
Category: Metabolic
Propagated by homology from PW037138

Summary
A triglyceride (TG, triacylglycerol, TAG, or triacylglyceride) is an ester derived from glycerol and three fatty acids. Triglycerides are the main constituents of body fat in humans and other animals, as well as vegetable fat. They are also present in the blood to enable the bidirectional transference of adipose fat and blood glucose from the liver, and are a major component of human skin oils. (Wikipedia) De novo biosynthesis of triglycerides is also known as the phosphatidic acid pathway, and it is mainly associated with the liver and adipose tissue. All membrane-localized enzymes are coloured dark green in the image. First, dihydroxyacetone phosphate (or glycerone phosphate) from glycolysis is used by the cytosolic enzyme glycerol-3-phosphate dehydrogenase [NAD(+)] to synthesize sn-glycerol 3-phosphate. Second, the mitochondrial outer membrane enzyme glycerol-3-phosphate acyltransferase esterifies an acyl-group to the sn-1 position of sn-glycerol 3-phosphate to form 1-acyl-sn-glycerol 3-phosphate (lysophosphatidic acid or LPA). The next three steps are localized to the endoplasmic reticulum membrane. The enzyme 1-acyl-sn-glycerol-3-phosphate acyltransferase converts LPA into phosphatidic acid (1,2-diacyl-sn-glycerol 3-phosphate) by esterifying an acyl-group to the sn-2 position of the glycerol backbone. Next, magnesium-dependent phosphatidate phosphatase catalyzes the conversion of phosphatidic acid into diacylglycerol. Last, the enzyme diacylglycerol O-acyltransferase synthesizes triacylglycerol from diacylglycerol and a fatty acyl-CoA.

Reactions among these elements
1. Dihydroxyacetone phosphate + NADH => Glycerol 3-phosphate + NAD; enzyme: Glycerol-3-phosphate dehydrogenase [NAD(+)], cytoplasmic (Gpd1)
2. Docosanoyl-CoA + Glycerol 3-phosphate => Coenzyme A + LysoPA(22:0/0:0); enzyme: Glycerol-3-phosphate acyltransferase (Gpam)
3. LysoPA(22:0/0:0) + Dihomo-γ-Linolenoyl-CoA => Coenzyme A + PA(22:0/20:3(8Z,11Z,14Z)); enzyme: 1-Acyl-sn-glycerol-3-phosphate acyltransferase
4. PA(22:0/20:3(8Z,11Z,14Z)) + Water => DG(22:0/20:3(8Z,11Z,14Z)/0:0) + Phosphate; enzyme: Phosphatidate phosphatase
5. DG(22:0/20:3(8Z,11Z,14Z)/0:0) + Palmitoleyl-CoA => TG(22:0/20:3(8Z,11Z,14Z)/16:1(9Z)) + Coenzyme A; enzyme: Diacylglycerol O-acyltransferase

Proteins
Glycerol-3-phosphate dehydrogenase [NAD(+)], cytoplasmic (Gpd1, P13707); Glycerol-3-phosphate dehydrogenase [NAD(+)], cytoplasmic (Gpd1, Q5DTS5); Glycerol-3-phosphate acyltransferase; 1-acyl-sn-glycerol-3-phosphate acyltransferase

Genes in the diagram
Gpam, Agpat1, Lpin1, Dgat1

Metabolites
Coenzyme A; DG(22:0/20:3(8Z,11Z,14Z)/0:0); Dihomo-γ-Linolenoyl-CoA; Dihydroxyacetone phosphate; Docosanoyl-CoA; Glycerol 3-phosphate; Hydrogen Ion; LysoPA(22:0/0:0); NAD; NADH; PA(22:0/20:3(8Z,11Z,14Z)); Palmitoleyl-CoA; Phosphate; TG(22:0/20:3(8Z,11Z,14Z)/16:1(9Z)); Water

Pathway: De Novo Triacylglycerol Biosynthesis TG(22:0/20:3(8Z,11Z,14Z)/16:1(9Z)) (PW143804)